iML1515 merged with rp_004_0005 (brsynth/dAMN-main-release): Methylglyoxal Metabolism
Organism: Escherichia coli str. K-12 substr. MG1655
9 reactions and 10 genes.
The model file names no subsystems; reactions are grouped by the subsystem or pathway that their identifiers have in BiGG, VMH, KEGG or MetaCyc, so a group may be only a fragment of its pathway.

- Dihydroxyacetone phosphate → Methylglyoxal + Phosphate in the cytosol. Methylglyoxal synthase (EC 4.2.3.3), encoded by mgsA. Rhea 17939, 17938; KEGG R01016; MetaNetX MNXR101551.
- Reduced glutathione + Methylglyoxal → (R)-S-Lactoylglutathione in the cytosol. Lactoylglutathione lyase (EC 4.4.1.5), encoded by gloA. Rhea 19071, 19072; KEGG R02530; MetaNetX MNXR100355.
- H2O + (R)-S-Lactoylglutathione → Reduced glutathione + H+ + D-Lactate in the cytosol. Hydroxyacylglutathione hydrolase (EC 3.1.2.6), encoded by gloB. Rhea 25246, 25247; KEGG R01736; MetaNetX MNXR100353.
- H2O + Methylglyoxal → H+ + D-Lactate in the cytosol. Glyoxalase III (EC 4.2.1.130), encoded by hchA. Rhea 27757, 27755; KEGG R09796; MetaNetX MNXR100354.
- H+ + Methylglyoxal + NADPH → Acetol cytosol + NADP+ in the cytosol. Aldose reductase (methylglyoxal) (EC 1.1.1.-), encoded by dkgA or dkgB or yeaE or gpr. Rhea 27986, 27988; KEGG R02528; MetaNetX MNXR95788.
- H+ + Methylglyoxal + NADPH → L-Lactaldehyde + NADP+ in the cytosol. L-Lactaldehyde:NADP+ 1-oxidoreductase (EC 1.1.1.283, 1.2.1.49), no gene assigned. Rhea 21750, 21749; KEGG R02260; MetaNetX MNXR101010.
- H+ + Methylglyoxal + NADH → D-Lactaldehyde + NAD+ in the cytosol. D-Lactaldehyde:NAD+ 1-oxidoreductase (EC 1.1.1.79, 1.1.1.78), encoded by gldA. Rhea 24531, 24529; KEGG R02527; MetaNetX MNXR101008.
- H+ + Methylglyoxal + NADH → Acetol cytosol + NAD+ in the cytosol. Aldose reductase (methylglyoxal) (nadh), encoded by ydjG.
- Aminoacetone + H2O + O2 → Hydrogen peroxide + Methylglyoxal + Ammonium in the cytosol. Aminoacetone:oxygen oxidoreductase(deaminating)(flavin-containing) (EC 1.4.3.4, 1.4.3.21, 1.4.3.6), no gene assigned. Rhea 28187, 28189; KEGG R02529; MetaNetX MNXR95149.